One subsystem of Pseudomonas_E_qingdaonensis_S5_bc5_testmultiplegenomes (TheMEMOLab/SalmonMicrobialGenomeAtlas_SMGA), a genome-scale metabolic model of an organism or community that the file does not name: 10 reactions and 9 genes.
The model file names no subsystems; reactions are grouped by the subsystem or pathway that their identifiers have in BiGG, VMH, KEGG or MetaCyc, so a group may be only a fragment of its pathway.

reaction | equation | compartment | EC | gene rule | PMID
ATP thiamine diphosphotransferase | ATP + Thiamin => H+ + Thiamine diphosphate + AMP | cytosol | 2.7.6.2 | unknown gene | -
Thiamin hydrolase | H2O + Thiamin => H+ + 4-Amino-5-hydroxymethyl-2-methylpyrimidine + 4-Methyl-5-(2-hydroxyethyl)-thiazole | cytosol | 3.5.99.2 | Pseudomonas_E_qingdaonensis_S5_bc5__testmultiplegenomes.RAST.CDS.1875 or Pseudomonas_E_qingdaonensis_S5_bc5__testmultiplegenomes.RAST.CDS.1874 | -
ATP 4 amino 5 hydroxymethyl 2 methylpyrimidine 5 phosphotransferase | ATP + 4-Amino-5-hydroxymethyl-2-methylpyrimidine => H+ + ADP + 4-Amino-2-methyl-5-phosphomethylpyrimidine | cytosol | 2.7.1.49 | Pseudomonas_E_qingdaonensis_S5_bc5__testmultiplegenomes.RAST.CDS.4365 | -
ATP 4 amino 2 methyl 5 phosphomethylpyrimidine phosphotransferase | ATP + H+ + 4-Amino-2-methyl-5-phosphomethylpyrimidine => ADP + 2-Methyl-4-amino-5-hydroxymethylpyrimidine diphosphate | cytosol | 2.7.4.7 | Pseudomonas_E_qingdaonensis_S5_bc5__testmultiplegenomes.RAST.CDS.4365 | -
2 methyl 4 amino 5 hydroxymethylpyrimidine diphosphate 4 methyl 5 2 phosphoethyl thiazole 2 methyl 4 aminopyridine 5 methenyltransferase | 4-Methyl-5-(2-phosphoethyl)-thiazole + 2-Methyl-4-amino-5-hydroxymethylpyrimidine diphosphate => Diphosphate + Thiamin monophosphate | cytosol | 2.5.1.3 | Pseudomonas_E_qingdaonensis_S5_bc5__testmultiplegenomes.RAST.CDS.4366 | -
ATP thiamin phosphate phosphotransferase | ATP + H+ + Thiamin monophosphate => ADP + Thiamine diphosphate | cytosol | 2.7.4.16 | Pseudomonas_E_qingdaonensis_S5_bc5__testmultiplegenomes.RAST.CDS.4476 | -
thiamine phosphate diphosphorylase | 2 H+ + 2-Methyl-4-amino-5-hydroxymethylpyrimidine diphosphate + 2-(2-Carboxy-4-methylthiazol-5-yl)ethyl phosphate => Diphosphate + CO2 + Thiamin monophosphate | cytosol | 2.5.1.3 | Pseudomonas_E_qingdaonensis_S5_bc5__testmultiplegenomes.RAST.CDS.4366 | -
thiC gene name | S-Adenosyl-L-methionine + 5-amino-1-(5-phospho-D-ribosyl)imidazole <=> H+ + L-Methionine + Formate + 4-Amino-2-methyl-5-phosphomethylpyrimidine + 5'-Deoxyadenosine + Carbon monoxide | cytosol | 4.1.99.17 | Pseudomonas_E_qingdaonensis_S5_bc5__testmultiplegenomes.RAST.CDS.5838 or Pseudomonas_E_qingdaonensis_S5_bc5__testmultiplegenomes.RAST.CDS.5837 | -
1 Deoxy D xylulose 5 phosphate pyruvate lyase carboxylating | H+ + Pyruvate + Glyceraldehyde 3-phosphate => CO2 + 1-deoxy-D-xylulose 5-phosphate | cytosol | 2.2.1.7 | Pseudomonas_E_qingdaonensis_S5_bc5__testmultiplegenomes.RAST.CDS.4469 | -
glycine oxidase | O2 + Glycine => Hydrogen peroxide + imogly | cytosol | 1.4.3.19 | Pseudomonas_E_qingdaonensis_S5_bc5__testmultiplegenomes.RAST.CDS.4200 | -

Genes: Pseudomonas_E_qingdaonensis_S5_bc5__testmultiplegenomes.RAST.CDS.4476, Pseudomonas_E_qingdaonensis_S5_bc5__testmultiplegenomes.RAST.CDS.1875, Pseudomonas_E_qingdaonensis_S5_bc5__testmultiplegenomes.RAST.CDS.1874, Pseudomonas_E_qingdaonensis_S5_bc5__testmultiplegenomes.RAST.CDS.4366, Pseudomonas_E_qingdaonensis_S5_bc5__testmultiplegenomes.RAST.CDS.4365, Pseudomonas_E_qingdaonensis_S5_bc5__testmultiplegenomes.RAST.CDS.4469, Pseudomonas_E_qingdaonensis_S5_bc5__testmultiplegenomes.RAST.CDS.5838, Pseudomonas_E_qingdaonensis_S5_bc5__testmultiplegenomes.RAST.CDS.5837, Pseudomonas_E_qingdaonensis_S5_bc5__testmultiplegenomes.RAST.CDS.4200

Subsystem: Thiamine metabolism